A KEGG organism pathway
Organism: Bombus impatiens (common eastern bumble bee) (Eukaryotes > Animals > Insects > Hymenoptera)
The steps and any description are KEGG's general ones. This genome's genes are matched to them by orthology.

Reactions:
- epsilon-Caprolactone => 6-Hydroxyhexanoic acid. epsilon-Caprolactone + H2O <=> 6-Hydroxyhexanoic acid (R03751, EC 3.1.1.17). Catalysed by gluconolactonase: 100747180, 100747300.
- 6-Hydroxyhexanoic acid => Adipate semialdehyde. 6-Hydroxyhexanoic acid + NADP+ <=> Adipate semialdehyde + NADPH + H+ (R05231, EC 1.1.1.2). Catalysed by alcohol dehydrogenase (NADP+): 100740670, 100748093.
- 1-Hydroxymethylnaphthalene => 1-Naphthaldehyde. 1-Hydroxymethylnaphthalene + NAD+ <=> 1-Naphthaldehyde + NADH + H+ (R06917, EC 1.1.1.1). Catalysed by S-(hydroxymethyl)glutathione dehydrogenase / alcohol dehydrogenase: Fdh (100744734).
- (2-Naphthyl)methanol => 2-Naphthaldehyde. (2-Naphthyl)methanol + NAD+ <=> 2-Naphthaldehyde + NADH + H+ (R06927, EC 1.1.1.1). Catalysed by S-(hydroxymethyl)glutathione dehydrogenase / alcohol dehydrogenase: Fdh.

The pathway described above: Degradation of aromatic compounds - Bombus impatiens (common eastern bumble bee)
KEGG pathway bim01220
Class: Pathway map
